Exchange/demand reaction in Enterococcus faecalis RM4679
Subsystem of AGORA2 Enterococcus faecalis RM4679, a genome-scale metabolic model of Enterococcus faecalis RM4679, version 2.01. It holds 183 reactions and 122 genes.

- ATP + H2O -> ADP + H+ + phosphate in the cytosol. Demand for ATP, Cytosolic, no gene assigned. MetaNetX MNXR892.
- -> DNA replication in the cytosol. DNA replication, encoded by UCO_RS04080 and UCO_RS09525 and UCO_RS18725 and unknown genes and UCO_RS12150 and UCO_RS12065 and UCO_RS04100 and UCO_RS12500 and UCO_RS18875 and UCO_RS04095 and UCO_RS08040 and UCO_RS17170 and UCO_RS17260 and UCO_RS04075 and UCO_RS12660 and UCO_RS12505 and UCO_RS08045 and UCO_RS12145 and UCO_RS15805 and UCO_RS12205 and (UCO_RS04110 or UCO_RS19635 or UCO_RS05495 or UCO_RS07540) and (UCO_RS10890 or UCO_RS08745).
- -> Protein biosynthesis in the cytosol. Protein biosynthesis, encoded by (UCO_RS16755 or UCO_RS15060) and UCO_RS09165 and UCO_RS05170 and UCO_RS14085 and UCO_RS10230 and UCO_RS05155 and UCO_RS05420 and (UCO_RS07195 or UCO_RS09545 or UCO_RS07055) and UCO_RS15935 and UCO_RS04495 and UCO_RS08065 and UCO_RS17365 and UCO_RS18605 and UCO_RS11345 and UCO_RS08895 and UCO_RS08060 and UCO_RS05175 and (UCO_RS17020 or UCO_RS19215 or UCO_RS07205 or UCO_RS17355) and UCO_RS05205 and UCO_RS19290 and UCO_RS04115 and UCO_RS18865 and UCO_RS05160 and UCO_RS05395 and UCO_RS05245 and UCO_RS09955 and UCO_RS05090 and UCO_RS05195 and UCO_RS04105 and UCO_RS16950 and UCO_RS05180 and UCO_RS15275 and UCO_RS09960 and UCO_RS08055 and UCO_RS08970 and UCO_RS05120 and UCO_RS15585 and UCO_RS14090 and UCO_RS05150 and UCO_RS08420 and unknown gene and UCO_RS05185 and UCO_RS09155 and UCO_RS15790 and UCO_RS05145 and UCO_RS17755 and UCO_RS04125 and UCO_RS15620 and UCO_RS16955 and UCO_RS05125 and UCO_RS15615 and UCO_RS05215 and UCO_RS09325 and UCO_RS15660 and UCO_RS18580 and UCO_RS12880 and UCO_RS05095 and UCO_RS05210 and UCO_RS08900 and UCO_RS05250 and UCO_RS19285 and UCO_RS16960 and UCO_RS04070 and UCO_RS18830 and UCO_RS05260 and UCO_RS05165 and (UCO_RS07290 or UCO_RS13095) and UCO_RS04485 and UCO_RS05130 and UCO_RS05140 and UCO_RS05135 and UCO_RS13765 and UCO_RS05240 and UCO_RS05220 and UCO_RS05200 and (UCO_RS07190 or UCO_RS19210 or UCO_RS05190) and (UCO_RS03840 or UCO_RS04740).
- -> RNA transcription in the cytosol. RNA transcription, encoded by UCO_RS18730 and UCO_RS19320 and UCO_RS10475 and UCO_RS05255 and UCO_RS12240 and UCO_RS12070 and UCO_RS19315 and UCO_RS13770 and UCO_RS04065 and UCO_RS10480 and unknown genes and UCO_RS10840.
Boundary reactions, cytosol, leaves the system: 2-(Hydroxymethyl)phenol; 4-Hydroxy-benzyl alcohol; 5-deoxyribose; 5-Methylthio-D-ribose; S-Adenosyl-4-methylthio-2-oxobutanoate; glycolaldehyde; Hydroquinone; Sodium; teichuronic acid (GlcA + GalNac, 45 repeating unit).
Boundary reactions, cytosol, both ways: 4,5-dihydroxy-2,3-pentanedione; Produced biomass; Peptidoglycan polymer (n-1 subunits).
Boundary reactions, extracellular space, both ways: 1,5-Diaminopentane; 2-Oxobutanoate; L-dopa; 4-Aminobenzoate; 4-Amino-5-hydroxymethyl-2-methylpyrimidine; 5-Fluorouracil; 5-Methyltetrahydrofolate; 7-Aminoclonazepam; Acetate; Acetaldehyde; N-acetyl-D-glucosamine; (R)-Acetoin; Adenine; Adenosine; Adenosylcobalamin; L-alanine; L-alanyl-L-aspartate; L-alanyl-L-glutamine; L-alanyl-L-glutamate; L-alanylglycine; L-alanyl-L-histidine; L-alanyl-L-leucine; L-alanyl-L-threonine; Allantoin; 7-Amino Nitrozepam; L-arabinose; Arbutin; L-arginine; Arsenobetaine; L-asparagine; L-aspartate; (R)-3-hydroxybutyrate; Biotin; calcium(2+); Cob(I)alamin; Cob(II)alamin; Cadmium; cellobiose; L-cysteinylglycine; Chloramphenicol; Choline; Choline sulfate; Citrate; Chloride; Carbon dioxide; Co2+; L-Carnitine; cytosine; crotonobetaine; Cu2+; L-cysteine; Clonazepam; Gemcitabine; 2,2-Difluorodeoxyuridine; Dopamine; 2-deoxy-D-ribose; Ethanolamine; Ethanol; 5-Fluorocytosine; Fe2+; Fe3+; Ferrichrome; Folate; Formate; D-Fructose; D-Galactose; galactitol; D-Glucosamine; gamma-butyrobetaine; D-glucose; D-gluconate; L-glutamine; L-glutamate; Glycine; Glycyl-L-asparagine; Glycyl-L-aspartate; glycine betaine; Glycerol; Gly-Cys; Glycyl-L-glutamine; Glycyl-L-glutamate; Glycylleucine; Glycyl-L-methionine; Glycylphenylalanine; Glycylproline; Glycyl-L-tyrosine; Guanine; proton; Water; Hydrogen sulfide; Hg2+; L-histidine; Hypoxanthine; L-isoleucine; potassium; Kestose (2 fru, 1 glc inulin-type fructo-oligosaccharide); Kestopentaose (4 fru, 1 glc inulin-type fructo-oligosaccharide); Kestotetraose (3 fru, 1 glc inulin-type fructo-oligosaccharide); L-lactate; Lactulose; Lactose; L-leucine; L-lysine; L-malate; Maltose; Maltohexaose; maltotriose; D-Mannose; D-Methionine; L-methionine; L-methionyl-L-alanine; L-methionine-R-sulfoxide; L-Methionine Sulfoxide; magnesium; Mn2+; D-Mannitol; Menaquinone 7; Menaquinone 8; Sodium; Nicotinate; Nitrosochloramphenicol; Ammonium; NMN; Nitrite; Nitrate; Nitrazepam, Benzalin, Neozepam; O2; Ornithine; Lead; L-phenylalanine; Protoheme; hydrogenphosphate; Pimelate; (R)-Pantothenate; Diphosphate; L-proline; Putrescine; Pyridoxamine; Pyridoxal; Pyridoxine; Pyruvate; Ubiquinone-8; R406; R788 (Fostamatinib); D-ribose; Riboflavin; Salicin; D-glucitol; L-serine; sulfate.
Boundary reactions, extracellular space, both ways: Spermidine; Succinate; Sucrose; 5,6,7,8-Tetrahydrofolate; Thiamin; L-threonine; trimethylamine; Trimethylamine N-oxide; Trehalose; L-tryptophan; Tyramine; L-tyrosine; uracil; Urea; L-valine; Xanthine; Zinc.